EC_iCH360_unadjusted_kcats (klamt-lab/COBRA-k): glycerol degradation I
Organism: Escherichia coli str. K-12 substr. MG1655
2 reactions.
The model file names no subsystems; reactions are grouped by the subsystem or pathway that their identifiers have in BiGG, VMH, KEGG or MetaCyc, so a group may be only a fragment of its pathway.

Boundary reactions, extracellular space, leaves the system: Glycerol.
Boundary reactions, extracellular space, closed by default: Glycerol.